Starch and sucrose metabolism in Mediterraneibacter glycyrrhizinilyticus
Subsystem of 342942.7 (emmamglass/ProbioticsAndWomensHealth), a genome-scale metabolic model of Mediterraneibacter glycyrrhizinilyticus. It holds 13 reactions and 40 genes.
The model file names no subsystems; reactions are grouped by the subsystem or pathway that their identifiers have in BiGG, VMH, KEGG or MetaCyc, so a group may be only a fragment of its pathway.
Gene identifiers with a prefix, such as mfol:DXT68_14260, appear to be sequence matches in KEGG and can belong to other species.

1. D-Glucoside glucohydrolase, EC 3.2.1.21
   D-Glucoside + H2O ⇌ D-Glucose + ROH  (cytosol)
   Genes: mfol:DXT68_14260 or rho:RHOM_10680 or byl:A4V09_09430 or pxv:FXF36_06520 or pmq:PM3016_1357 or anr:Ana3638_22670 or cbei:LF65_04257 or bpro:PMF13cell1_03911 or plut:EI981_00890 or rto:RTO_25150 or rix:RO1_07090 or sij:SCIP_0841 or fpra:CG447_08580 or rum:CK1_37580 or rix:RO1_36010 or blab:EYS05_16920 or pmq:PM3016_2130 or rgn:RGna_17030 or csr:Cspa_c43110

2. Alpha,Alpha-Trehalase (Vacuolar), EC 3.2.1.28
   TRHL + H2O ⇌ 2 D-Glucose  (cytosol)
   Genes: gei:GEI7407_0260

3. Cellobiose Glucohydrolase, EC 3.2.1.21
   CELB + H2O ⇌ 2 beta-D-Glucose  (cytosol)
   Genes: mfol:DXT68_14260 or rho:RHOM_10680 or byl:A4V09_09430 or pxv:FXF36_06520 or pmq:PM3016_1357 or anr:Ana3638_22670 or cbei:LF65_04257 or bpro:PMF13cell1_03911 or plut:EI981_00890 or rto:RTO_25150 or rix:RO1_07090 or sij:SCIP_0841 or fpra:CG447_08580 or rum:CK1_37580 or rix:RO1_36010 or blab:EYS05_16920 or pmq:PM3016_2130 or rgn:RGna_17030 or csr:Cspa_c43110

4. Cellobiose:Phosphate Alpha-D-Glucosyltransferase, EC 2.4.1.20
   Glucose-1-phosphate + beta-D-Glucose → beta-Cellobiose + Phosphate  (cytosol)
   Genes: rix:RO1_07060

5. 1,4-alpha-D-Glucan:orthophosphate alpha-D-glucosyltransferase, EC 2.4.1.1
   Glucose-1-phosphate + Amylose ⇌ Starch + Phosphate  (cytosol)
   Genes: rto:RTO_26270 or cpf:CPF_1087 or bhan:CGC63_00850 or rto:RTO_01600

6. Adenosine Diphosphate Glucose Pyrophosphorylase, EC 2.7.7.27
   ATP + Glucose-1-phosphate → ADPglucose + PPi  (cytosol)
   Genes: rto:RTO_14710 or rgn:RGna_12120 or rgn:RGna_12125 or rgn:RGna_08890

7. beta-D-Glucose 1-phosphate 1,6-phosphomutase, EC 5.4.2.6
   beta-D-Glucose 1-phosphate ⇌ beta-D-Glucose 6-phosphate  (cytosol)
   Genes: bfi:CIY_02220 or rix:RO1_03430 or fse:DI487_13995 or aarg:Aargi30884_05980 or cbe:Cbei_1772

8. Ctp:Alpha-D-Glucose-1-Phosphate Cytidylyltransferase, EC 2.7.7.33
   CTP + Glucose-1-phosphate ⇌ CDP-glucose + PPi  (cytosol)
   Genes: csr:Cspa_c54150

9. rxn11965, EC 2.7.1.69
   TRHL + Protein N-pros-phosphohistidine ⇌ Trehalose 6-phosphate + Protein histidine  (cytosol)
   Genes: lua:D4A81_11945

10. Protein-N(pai)-phosphohistidine:sugar N(pai)-phosphotransferase, EC 2.7.1.69
   Maltose + Protein N-pros-phosphohistidine ⇌ maltose-6-phosphate + Protein histidine  (cytosol)
   Genes: lua:D4A81_11945

11. maltose glucohydrolase, EC 3.2.1.20
   H2O + Maltose ⇌ 2 ALPHA-D-GLUCOSE  (cytosol)
   Genes: rgn:RGna_15010 or csci:HDCHBGLK_01304 or rgn:RGna_14990

12. R06088, EC 3.2.1.20, 3.2.1.26, 3.2.1.48
   H2O + Sucrose ⇌ FRUCTOSE + ALPHA-D-GLUCOSE  (cytosol)
   Genes: rgn:RGna_15010 or csci:HDCHBGLK_01304 or rgn:RGna_14990

13. Hexokinase, EC 2.7.1.1, 2.7.1.4
   ATP + FRUCTOSE ⇌ ADP + H+ + 6-O-phosphonato-beta-D-fructofuranose  (cytosol)
   Genes: rgn:RGna_13695